MetaCyc:gluconeogenesis I in an organism or community that the file does not name
Subsystem of Model Exported from COBRA Toolbox (emilpaulitz/PCM), a genome-scale metabolic model of an organism or community that the file does not name. It holds 28 reactions and 14 genes.

1. ATP:pyruvate,water phosphotransferase (R00199)
   H2O, water + Adenosine 5-triphosphate + Pyruvate → Adenosine 5-monophosphate + Orthophosphate + Phosphoenolpyruvate + 2 H+, proton  (chloroplast)
   Note: Evidence and GPR from Uniprot or BRENDA

2. 2-phospho-D-glycerate hydro-lyase (phosphoenolpyruvate-forming) (reversible) (R00658_REV), EC 4.2.1.11
   H2O, water + Phosphoenolpyruvate → 2-Phosphoglycerate  (chloroplast)
   Genes: ATAre_6_1G65710

3. 2-phospho-D-glycerate hydro-lyase (phosphoenolpyruvate-forming) (R00658), EC 4.2.1.11
   2-Phosphoglycerate → H2O, water + Phosphoenolpyruvate  (chloroplast)
   Genes: ATAre_6_1G65710

4. D-Fructose-1,6-bisphosphate 1-phosphohydrolase (R00762), EC 3.1.3.11
   H2O, water + Fructose 1,6-bisphosphate → Orthophosphate + 2 H+, proton + D-Fructose 6-phosphate  (chloroplast)
   Genes: ATAre_6_3G49210

5. (S)-malate:NAD+ oxidoreductase (reversible) (R00342_REV), EC 1.1.1.37
   Nicotinamide adenine dinucleotide - reduced + Oxaloacetate + H+, proton → Malate + Nicotinamide adenine dinucleotide  (chloroplast)
   Genes: ATAre_6_3G42870

6. (S)-malate:NAD+ oxidoreductase (R00342), EC 1.1.1.37
   Malate + Nicotinamide adenine dinucleotide → Nicotinamide adenine dinucleotide - reduced + Oxaloacetate + H+, proton  (chloroplast)
   Genes: ATAre_6_3G42870

7. D-glyceraldehyde-3-phosphate:NAD+ oxidoreductase (phosphorylating) (reversible) (R01061_REV_EXP_1), EC 1.2.1.12
   Nicotinamide adenine dinucleotide - reduced + H+, proton + 3-Phospho-D-glyceroyl phosphate → Orthophosphate + Glyceraldehyde 3-phosphate + Nicotinamide adenine dinucleotide  (chloroplast)
   Genes: ATAre_6_1G24990

8. D-glyceraldehyde-3-phosphate aldose-ketose-isomerase (R01015), EC 5.3.1.1
   Glyceraldehyde 3-phosphate → glycerone phosphate  (chloroplast)
   Genes: ATAre_6_2G20960

9. D-glyceraldehyde-3-phosphate aldose-ketose-isomerase (reversible) (R01015_REV), EC 5.3.1.1
   glycerone phosphate → Glyceraldehyde 3-phosphate  (chloroplast)
   Genes: ATAre_6_2G20960

10. D-glyceraldehyde-3-phosphate:NAD+ oxidoreductase (phosphorylating) (R01061_EXP_1), EC 1.2.1.12
   Orthophosphate + Glyceraldehyde 3-phosphate + Nicotinamide adenine dinucleotide → Nicotinamide adenine dinucleotide - reduced + H+, proton + 3-Phospho-D-glyceroyl phosphate  (chloroplast)
   Genes: ATAre_6_1G24990

11. D-glyceraldehyde-3-phosphate:NAD+ oxidoreductase (phosphorylating) (reversible) (R01061_REV_EXP_2), EC 1.2.1.12
   Nicotinamide adenine dinucleotide - reduced + H+, proton + 3-Phospho-D-glyceroyl phosphate → Orthophosphate + Glyceraldehyde 3-phosphate + Nicotinamide adenine dinucleotide  (chloroplast)
   Genes: ATAre_6_1G70960

12. D-glyceraldehyde-3-phosphate:NAD+ oxidoreductase (phosphorylating) (R01061_EXP_2), EC 1.2.1.12
   Orthophosphate + Glyceraldehyde 3-phosphate + Nicotinamide adenine dinucleotide → Nicotinamide adenine dinucleotide - reduced + H+, proton + 3-Phospho-D-glyceroyl phosphate  (chloroplast)
   Genes: ATAre_6_1G70960

13. D-fructose-1,6-bisphosphate D-glyceraldehyde-3-phosphate-lyase (glycerone-phosphate-forming) (reversible) (R01068_REV_EXP_1), EC 4.1.2.13
   4 H+, proton + glycerone phosphate + Glyceraldehyde 3-phosphate → Fructose 1,6-bisphosphate  (chloroplast)
   Genes: ATAre_6_2G10120

14. D-fructose-1,6-bisphosphate D-glyceraldehyde-3-phosphate-lyase (glycerone-phosphate-forming) (R01068_EXP_1), EC 4.1.2.13
   Fructose 1,6-bisphosphate → 4 H+, proton + glycerone phosphate + Glyceraldehyde 3-phosphate  (chloroplast)
   Genes: ATAre_6_2G10120

15. D-fructose-1,6-bisphosphate D-glyceraldehyde-3-phosphate-lyase (glycerone-phosphate-forming) (reversible) (R01068_REV_EXP_2), EC 4.1.2.13
   4 H+, proton + glycerone phosphate + Glyceraldehyde 3-phosphate → Fructose 1,6-bisphosphate  (chloroplast)
   Genes: ATAre_6_2G21130

16. D-fructose-1,6-bisphosphate D-glyceraldehyde-3-phosphate-lyase (glycerone-phosphate-forming) (R01068_EXP_2), EC 4.1.2.13
   Fructose 1,6-bisphosphate → 4 H+, proton + glycerone phosphate + Glyceraldehyde 3-phosphate  (chloroplast)
   Genes: ATAre_6_2G21130

17. D-fructose-1,6-bisphosphate D-glyceraldehyde-3-phosphate-lyase (glycerone-phosphate-forming) (reversible) (R01068_REV_EXP_3), EC 4.1.2.13
   4 H+, proton + glycerone phosphate + Glyceraldehyde 3-phosphate → Fructose 1,6-bisphosphate  (chloroplast)
   Genes: ATAre_6_4G46010

18. D-fructose-1,6-bisphosphate D-glyceraldehyde-3-phosphate-lyase (glycerone-phosphate-forming) (R01068_EXP_3), EC 4.1.2.13
   Fructose 1,6-bisphosphate → 4 H+, proton + glycerone phosphate + Glyceraldehyde 3-phosphate  (chloroplast)
   Genes: ATAre_6_4G46010

19. ATP:3-phospho-D-glycerate 1-phosphotransferase (reversible) (R01512_REV_EXP_1), EC 2.7.2.3
   Adenosine 5-diphosphate + 3-Phospho-D-glyceroyl phosphate → Adenosine 5-triphosphate + 3-Phosphoglycerate  (chloroplast)
   Genes: ATAre_6_1G50190

20. ATP:3-phospho-D-glycerate 1-phosphotransferase (R01512_EXP_1), EC 2.7.2.3
   Adenosine 5-triphosphate + 3-Phosphoglycerate → Adenosine 5-diphosphate + 3-Phospho-D-glyceroyl phosphate  (chloroplast)
   Genes: ATAre_6_1G50190

21. ATP:3-phospho-D-glycerate 1-phosphotransferase (reversible) (R01512_REV_EXP_2), EC 2.7.2.3
   Adenosine 5-diphosphate + 3-Phospho-D-glyceroyl phosphate → Adenosine 5-triphosphate + 3-Phosphoglycerate  (chloroplast)
   Genes: ATAre_6_3G21560

22. ATP:3-phospho-D-glycerate 1-phosphotransferase (R01512_EXP_2), EC 2.7.2.3
   Adenosine 5-triphosphate + 3-Phosphoglycerate → Adenosine 5-diphosphate + 3-Phospho-D-glyceroyl phosphate  (chloroplast)
   Genes: ATAre_6_3G21560

23. D-phosphoglycerate 2,3-phosphomutase (reversible) (R01518_REV_EXP_1), EC 5.4.2.11
   3-Phosphoglycerate → 2-Phosphoglycerate  (chloroplast)
   Genes: ATAre_6_1G30420

24. D-phosphoglycerate 2,3-phosphomutase (R01518_EXP_1), EC 5.4.2.11
   2-Phosphoglycerate → 3-Phosphoglycerate  (chloroplast)
   Genes: ATAre_6_1G30420

25. D-phosphoglycerate 2,3-phosphomutase (reversible) (R01518_REV_EXP_2), EC 5.4.2.11
   3-Phosphoglycerate → 2-Phosphoglycerate  (chloroplast)
   Genes: ATAre_6_1G69540

26. D-phosphoglycerate 2,3-phosphomutase (R01518_EXP_2), EC 5.4.2.11
   2-Phosphoglycerate → 3-Phosphoglycerate  (chloroplast)
   Genes: ATAre_6_1G69540

27. alpha-D-Glucose 6-phosphate ketol-isomerase (reversible) (R02740_REV), EC 5.3.1.9
   D-Fructose 6-phosphate → alpha-D-Glucose 6-phosphate  (chloroplast)
   Genes: ATAre_6_4G31580

28. alpha-D-Glucose 6-phosphate ketol-isomerase (R02740), EC 5.3.1.9
   alpha-D-Glucose 6-phosphate → D-Fructose 6-phosphate  (chloroplast)
   Genes: ATAre_6_4G31580

Genes: ATAre_6_3G42870, ATAre_6_1G65710, ATAre_6_3G49210, ATAre_6_2G20960, ATAre_6_1G24990, ATAre_6_1G70960, ATAre_6_2G10120, ATAre_6_2G21130, ATAre_6_4G46010, ATAre_6_1G50190, ATAre_6_3G21560, ATAre_6_1G30420, ATAre_6_1G69540, ATAre_6_4G31580